ccme_p (ZOROLOLO/Chroococcidiopsis_GEM): thiamine salvage IV (yeast)
Organism: an organism or community that the file does not name
5 reactions and 13 genes.

- ATP + Toxopyrimidine -> H+ + ADP + 4-Amino-5-phosphomethyl-2-methylpyrimidine in the cytosol. ATP:4-amino-5-hydroxymethyl-2-methylpyrimidine 5-phosphotransferase (EC 2.7.1.49), encoded by NZ_CP083761_1_4034.
- H+ + ATP + 4-Amino-5-phosphomethyl-2-methylpyrimidine <-> ADP + 4-Amino-2-methyl-5-diphosphomethylpyrimidine in the cytosol. ATP:4-amino-2-methyl-5-phosphomethylpyrimidine phosphotransferase (EC 2.7.4.7), encoded by NZ_CP083761_1_4034.
- 4-Methyl-5--2-phosphoethyl-thiazole + 4-Amino-2-methyl-5-diphosphomethylpyrimidine -> PPi + Thiamine phosphate in the cytosol. 2-methyl-4-amino-5-hydroxymethylpyrimidine-diphosphate:4-methyl-5-(2-phosphoethyl)-thiazole 2-methyl-4-aminopyridine-5-methenyltransferase (EC 2.5.1.3), encoded by NZ_CP083761_1_3267.
- H2O + Thiamine phosphate -> Phosphate + Thiamin in the cytosol. thiamin monophosphate phosphohydrolase (EC 3.1.3.1), encoded by NZ_CP083761_1_133 or NZ_CP083761_1_2742 or NZ_CP083761_1_4597 or NZ_CP083761_1_4650 or NZ_CP083761_1_4716 or NZ_CP083761_1_5073 or NZ_CP083761_1_5091 or NZ_CP083761_1_5143 or NZ_CP083761_1_5144 or NZ_CP083761_1_5145 or NZ_CP083761_1_84.
- H+ + 4-Amino-2-methyl-5-diphosphomethylpyrimidine + 2-(2-Carboxy-4-methylthiazol-5-yl)ethyl phosphate -> PPi + CO2 + Thiamine phosphate in the cytosol. thiamine-phosphate diphosphorylase (EC 2.5.1.3), encoded by NZ_CP083761_1_3267.

Genes: NZ_CP083761_1_133, NZ_CP083761_1_2742, NZ_CP083761_1_4597, NZ_CP083761_1_4650, NZ_CP083761_1_4716, NZ_CP083761_1_5073, NZ_CP083761_1_5091, NZ_CP083761_1_5143, NZ_CP083761_1_5144, NZ_CP083761_1_5145, NZ_CP083761_1_84, NZ_CP083761_1_3267, NZ_CP083761_1_4034